One subsystem of AGORA2 Escherichia coli O104 H4 str 11 4632 C4, a genome-scale metabolic model of Escherichia coli O104 H4 str 11 4632 C4, version 2.01: 14 reactions and 18 genes.

- D-ribulose 5-phosphate(2-) → 3,4-dihydroxy-2-butanone 4-phosphate + Formate + H+ in the cytosol. 3,4-Dihydroxy-2-butanone-4-phosphate synthase (EC 4.1.99.12), encoded by 1068620.3.3436_6.peg.
- 4-(1-D-Ribitylamino)-5-aminouracil + 3,4-dihydroxy-2-butanone 4-phosphate → 6,7-Dimethyl-8-(1-D-ribityl)lumazine + 2 H2O + phosphate in the cytosol. riboflavin synthase (EC 2.5.1.9), encoded by 1068620.3.233_8.peg.
- 2 6,7-Dimethyl-8-(1-D-ribityl)lumazine → 4-(1-D-Ribitylamino)-5-aminouracil + Riboflavin in the cytosol. riboflavin synthase (EC 2.5.1.9), encoded by 1068620.3.1770_10.peg.
- ATP + Riboflavin → ADP + FMN + H+ in the cytosol. Riboflavin Kinase (EC 2.7.1.26), encoded by 1068620.3.4992_19_17.peg.
- ATP + FMN + H+ → FAD + Diphosphate in the cytosol. FMN Adenylyltransferase (EC 2.7.7.2), encoded by 1068620.3.4992_19_17.peg.
- FMN + H+ + NADH → Reduced FMN + NAD+ in the cytosol. FMN reductase (EC 1.5.1.29), encoded by EUNG_RS21365 or WP_001028096.1.
- 2,5-Diamino-6-(ribosylamino)-4-(3H)-pyrimidinone 5-phosphate + H2O + H+ → 5-Amino-6-(5-phosphoribosylamino)uracil + Ammonium in the cytosol. diaminohydroxyphosphoribosylaminopryrimidine deaminase (25drapp) (EC 3.5.4.26), encoded by 1068620.3.232_2_5.peg.
- 5-Amino-6-(5-phosphoribosylamino)uracil + H+ + NADPH → 5-Amino-6-(5-phosphoribitylamino)uracil + NADP+ in the cytosol. 5-amino-6-(5-phosphoribosylamino)uracil reductase (EC 1.1.1.193), encoded by 1068620.3.232_2_5.peg.
- 5-Amino-6-(5-phosphoribitylamino)uracil + H2O → 4-(1-D-Ribitylamino)-5-aminouracil + phosphate in the cytosol. pyrimidine phosphatase (EC 3.1.3.-), encoded by WP_001299673.1.
- 4 Fe2+ + 4 H+ + O2 → 4 Fe3+ + 2 H2O in the cytosol. Ferroxidase (EC 1.16.3.1), encoded by EUNG_RS22000.
- GTP + 3 H2O → 2,5-Diamino-6-hydroxy-4-(5-phosphoribosylamino)-pyrimidine + Formate + 2 H+ + Diphosphate in the cytosol. GTP cyclohydrolase II (EC 3.5.4.25), encoded by 1068620.3.1361.peg.
- 2,5-Diamino-6-hydroxy-4-(5-phosphoribosylamino)-pyrimidine + H2O + H+ → 5-Amino-6-(5-phosphoribosylamino)uracil + Ammonium in the cytosol. diaminohydroxyphosphoribosylaminopyrimidine deaminase (EC 3.5.4.26), encoded by (EUNG_RS24090 and EUNG_RS24090) or (WP_001295158.1 or EUNG_RS10215).
- ATP + GTP → AMP + Guanosine 3-diphosphate 5-triphosphate + H+ in the cytosol. GTP diphosphokinase (EC 2.7.6.5), encoded by EUNG_RS10730 or EUNG_RS05940 or WP_000226815.1.
- H2O + NMN → phosphate + N-Ribosylnicotinamide in the cytosol. 5-Nucleotidase (dTMP) (EC 3.1.3.35, 3.1.3.5, 3.1.3.89), encoded by EUNG_RS23750 or EUNG_RS03650.

Genes: 1068620.3.232_2_5.peg, 1068620.3.3436_6.peg, EUNG_RS24090, WP_001295158.1, EUNG_RS10215, EUNG_RS22000, 1068620.3.4992_19_17.peg, EUNG_RS21365, WP_001028096.1, 1068620.3.1361.peg, EUNG_RS10730, EUNG_RS05940, WP_000226815.1, EUNG_RS23750, EUNG_RS03650, WP_001299673.1, 1068620.3.233_8.peg, 1068620.3.1770_10.peg

Subsystem: Vitamin B2 metabolism